Pathway: Protein export - Rhodococcus pyridinivorans TG9
KEGG pathway rby03060
Organism: Rhodococcus pyridinivorans TG9 (Prokaryotes > Bacteria > Actinomycetota > Rhodococcus)
Derived from the reference map by orthology, which does not show that the pathway is active here.
Class: Genetic Information Processing > Folding, sorting and degradation

## Genes
* CEJ39_19395: preprotein translocase subunit SecY [K03076]
* CEJ39_19990: preprotein translocase subunit SecE [K03073]
* CEJ39_13240: preprotein translocase subunit SecG [K03075]
* secD (CEJ39_12815): protein translocase subunit SecD [K03072]
* secF (CEJ39_12820): protein translocase subunit SecF [K03074]
* yajC (CEJ39_12810): preprotein translocase subunit YajC [K03210]
* CEJ39_02925: membrane protein insertase YidC [K03217]
* CEJ39_18475: preprotein translocase subunit SecA [K03070; EC 7.4.2.8]
* CEJ39_11590: signal recognition particle protein [K03106; EC 3.6.5.4]
* ffs (CEJ39_04365): signal recognition particle sRNA small type [K01983]
* CEJ39_11570: signal recognition particle-docking protein FtsY [K03110]
* CEJ39_16545: arsenic-transporting ATPase [K01551; EC 7.3.2.7, 7.3.-.-]
* CEJ39_14820: twin-arginine translocase TatA/TatE family subunit [K03116]
* CEJ39_19020: Sec-independent protein translocase TatA [K03116]
* tatB (CEJ39_09155): twin-arginine translocase subunit TatB [K03117]
* CEJ39_19030: preprotein translocase [K03117]
* tatC (CEJ39_14825): twin-arginine translocase subunit TatC [K03118]
* tatC (CEJ39_19025): twin-arginine translocase subunit TatC [K03118]
* lepB (CEJ39_11805): signal peptidase I [K03100; EC 3.4.21.89]
* lspA (CEJ39_01615): signal peptidase II [K03101; EC 3.4.23.36]
* CEJ39_16330: signal peptidase II [K03101; EC 3.4.23.36]
* CEJ39_04730: signal peptidase I [K13280; EC 3.4.21.89]
